C4 photosynthetic carbon assimilation cycle, NAD-ME type in an organism or community that the file does not name
Subsystem of output_orthofinder_from_UTI89 (PaulineGHG/aucomana), a genome-scale metabolic model of an organism or community that the file does not name. It holds 6 reactions and 13 genes.

reaction | equation | compartment | EC | gene rule | PMID
NAD-dependent malic enzyme | (S)-malate + NAD+ -> pyruvate + CO2 + NADH | cytosol | - | ECIAI1_1483 | -
putative aminotransferase | L-aspartate + 2-oxoglutarate <-> oxaloacetate + L-glutamate | cytosol | - | (ECIAI1_2364) or (ECIAI1_0969) or (ECIAI1_2445) or (ECIAI1_1435) | -
putative aminotransferase | 2-oxoglutarate + L-aspartate <-> oxaloacetate + L-glutamate | cytosol | - | (ECIAI1_2364) or (ECIAI1_0969) or (ECIAI1_2445) or (ECIAI1_1435) | -
malate dehydrogenase | (S)-malate + NAD+ <-> oxaloacetate + NADH + H+ | cytosol | - | (ECIAI1_2294) or (ECIAI1_0839) or (ECIAI1_3742) or (ECIAI1_1483) or (ECIAI1_3378) | -
phosphoenolpyruvate carboxylase subunit | phosphoenolpyruvate + hydrogencarbonate -> phosphate + oxaloacetate | cytosol | - | ECIAI1_4164 | -
carnitine operon protein CaiE | hydrogencarbonate + H+ <-> CO2 + H2O | cytosol | - | (ECIAI1_0037) or (ECIAI1_0124) or (ECIAI1_1227) | -